Model Exported from COBRA Toolbox (ssbio/Treponema_pallidum_Nichols): Purine metabolism
Organism: an organism or community that the file does not name
53 reactions and 14 genes.
The model file names no subsystems; reactions are grouped by the subsystem or pathway that their identifiers have in BiGG, VMH, KEGG or MetaCyc, so a group may be only a fragment of its pathway.

- H+ + ATP + AMP => 2 ADP in the cytosol. ATP:AMP phosphotransferase (EC 2.7.4.3), encoded by TPANIC_RS02940. Rhea 12976; KEGG R00127; MetaNetX MNXR95450.
- H2O + XTP => PPi + 2 H+ + XMP in the cytosol. XTP pyrophosphohydrolase (EC 3.6.1.66, 3.6.1.-, 3.6.1.19), encoded by TPANIC_RS02135. Rhea 28611, 28613; KEGG R02720; MetaNetX MNXR138659, MNXR102051.
- H2O + XMP => Phosphate + Xanthosine in the cytosol. Xanthosine 5'-phosphate phosphohydrolase (EC 3.1.3.5), encoded by TPANIC_RS00510 or TPANIC_RS02050. Rhea 28533, 28531; KEGG R02719; MetaNetX MNXR138658, MNXR102029.
- Phosphate + Xanthosine => Ribose 1-phosphate + XAN in the cytosol. Xanthosine:orthophosphate ribosyltransferase (EC 2.4.2.-, 2.4.2.1), encoded by TPANIC_RS03640. Rhea 27639, 27641; KEGG R02297; MetaNetX MNXR103349.
- H2O + NAD + XAN => H+ + NADH + Urate in the cytosol. xanthine:NAD+ oxidoreductase (EC 1.1.1.204, 1.17.1.4), encoded by TPANIC_RS00390. Rhea 16672; KEGG R02103; MetaNetX MNXR105225.
- H+ + NADH + XAN => HYXN + H2O + NAD in the cytosol. hypoxanthine:NAD+ oxidoreductase (EC 1.17.1.4), encoded by TPANIC_RS00390. Rhea 24673, 24671; KEGG R01768; MetaNetX MNXR100747.
- PRPP + HYXN => PPi + H+ + IMP in the cytosol. IMP:diphosphate phospho-D-ribosyltransferase (EC 2.4.2.8), encoded by TPANIC_RS00245. Rhea 17975, 17976; KEGG R01132; MetaNetX MNXR100752.
- IMP + H2O => Phosphate + Inosine in the cytosol. Inosine 5'-monophosphate phosphohydrolase (EC 3.1.3.99, 3.1.3.5), encoded by TPANIC_RS00510 or TPANIC_RS02050. Rhea 27721, 27719; KEGG R01126; MetaNetX MNXR102030.
- Phosphate + Inosine => HYXN + Ribose 1-phosphate in the cytosol. inosine:phosphate alpha-D-ribosyltransferase (EC 2.4.2.1, 2.4.2.15), encoded by TPANIC_RS03640. Rhea 27649; KEGG R01863; MetaNetX MNXR103347.
- HYXN + H2O + NAD => H+ + NADH + XAN in the cytosol. hypoxanthine:NAD+ oxidoreductase (EC 1.17.1.4), encoded by TPANIC_RS00390. Rhea 24673, 24671; KEGG R01768; MetaNetX MNXR100747.
- Ribose 1-phosphate + XAN => Phosphate + Xanthosine in the cytosol. Xanthosine:orthophosphate ribosyltransferase (EC 2.4.2.-, 2.4.2.1), encoded by TPANIC_RS03640. Rhea 27639, 27641; KEGG R02297; MetaNetX MNXR103349.
- HYXN + Ribose 1-phosphate => Phosphate + Inosine in the cytosol. inosine:phosphate alpha-D-ribosyltransferase (EC 2.4.2.1, 2.4.2.15), encoded by TPANIC_RS03640. Rhea 27649; KEGG R01863; MetaNetX MNXR103347.
- HYXN + deoxyribose-1-phosphate => Phosphate + Deoxyinosine in the cytosol. Deoxyinosine:orthophosphate ribosyltransferase (EC 2.4.2.4, 2.4.2.1), encoded by TPANIC_RS03640. Rhea 27753; KEGG R02748; MetaNetX MNXR103348, MNXR138730.
- Phosphate + Deoxyinosine => HYXN + deoxyribose-1-phosphate in the cytosol. Deoxyinosine:orthophosphate ribosyltransferase (EC 2.4.2.4, 2.4.2.1), encoded by TPANIC_RS03640. Rhea 27753; KEGG R02748; MetaNetX MNXR103348, MNXR138730.
- Adenine + deoxyribose-1-phosphate => Phosphate + Deoxyadenosine in the cytosol. Deoxyadenosine:orthophosphate ribosyltransferase (EC 2.4.2.1), encoded by TPANIC_RS03640. Rhea 27745; KEGG R02557; MetaNetX MNXR138728, MNXR103344.
- Phosphate + Deoxyadenosine => Adenine + deoxyribose-1-phosphate in the cytosol. Deoxyadenosine:orthophosphate ribosyltransferase (EC 2.4.2.1), encoded by TPANIC_RS03640. Rhea 27745; KEGG R02557; MetaNetX MNXR138728, MNXR103344.
- PRPP + Adenine => PPi + H+ + AMP in the cytosol. AMP:diphosphate phospho-D-ribosyltransferase (EC 2.4.2.8, 2.4.2.7), encoded by TPANIC_RS05135. Rhea 16612; KEGG R00190; MetaNetX MNXR95482.
- Ribose 1-phosphate + Adenine => Phosphate + Adenosine in the cytosol. Adenosine:phosphate alpha-D-ribosyltransferase (EC 2.4.2.1), encoded by TPANIC_RS03640. Rhea 27645; KEGG R01561; MetaNetX MNXR103343.
- Phosphate + Adenosine => Ribose 1-phosphate + Adenine in the cytosol. Adenosine:phosphate alpha-D-ribosyltransferase (EC 2.4.2.1), encoded by TPANIC_RS03640. Rhea 27645; KEGG R01561; MetaNetX MNXR103343.
- Ribose 1-phosphate + Guanine => Phosphate + Guanosine in the cytosol. guanosine:phosphate alpha-D-ribosyltransferase (EC 2.4.2.1, 2.4.2.15), encoded by TPANIC_RS03640. Rhea 13236; KEGG R02147; MetaNetX MNXR103345.
- Phosphate + Guanosine => Ribose 1-phosphate + Guanine in the cytosol. guanosine:phosphate alpha-D-ribosyltransferase (EC 2.4.2.1, 2.4.2.15), encoded by TPANIC_RS03640. Rhea 13236; KEGG R02147; MetaNetX MNXR103345.
- PRPP + Guanine => PPi + H+ + GMP in the cytosol. GMP:diphosphate 5-phospho-alpha-D-ribosyltransferase (EC 2.4.2.8, 2.4.2.22, 2.4.2.7), encoded by TPANIC_RS00245. Rhea 25427; KEGG R01229; MetaNetX MNXR100409.
- H2O + GMP => Phosphate + Guanosine in the cytosol. Guanosine 5'-monophosphate phosphohydrolase (EC 3.1.3.5), encoded by TPANIC_RS00510 or TPANIC_RS02050. Rhea 27715, 27717; KEGG R01227; MetaNetX MNXR100381.
- Guanine + deoxyribose-1-phosphate => Phosphate + Deoxyguanosine in the cytosol. Deoxyguanosine:orthophosphate ribosyltransferase (EC 2.4.2.4, 2.4.2.1), encoded by TPANIC_RS03640. Rhea 27741; KEGG R01969; MetaNetX MNXR138729, MNXR103346.
- Phosphate + Deoxyguanosine => Guanine + deoxyribose-1-phosphate in the cytosol. Deoxyguanosine:orthophosphate ribosyltransferase (EC 2.4.2.4, 2.4.2.1), encoded by TPANIC_RS03640. Rhea 27741; KEGG R01969; MetaNetX MNXR138729, MNXR103346.
- Deoxyguanosine + Triphosphate => H2O + dGTP in the cytosol. dGTP triphosphohydrolase (EC 3.1.5.1), no gene assigned. Rhea 15196, 15194; KEGG R01856; MetaNetX MNXR102057.
- H2O + dGTP => PPi + 2 H+ + dGMP in the cytosol. 2'-Deoxyguanosine 5'-triphosphate diphosphohydrolase (EC 3.6.1.-, 3.6.1.19), encoded by TPANIC_RS03860. Rhea 28365; KEGG R01855; MetaNetX MNXR102049.
- H2O + dGMP => Phosphate + Deoxyguanosine in the cytosol. 2'-Deoxyguanosine 5'-monophosphate phosphohydrolase (EC 3.1.3.5), encoded by TPANIC_RS00510 or TPANIC_RS02050. Rhea 29382; KEGG R01968; MetaNetX MNXR102038.
- ADP + dGTP => ATP + dGDP in the cytosol. ATP:dGDP phosphotransferase (EC 2.7.4.6), encoded by TPANIC_RS04985. Rhea 27693, 27691; KEGG R01857; MetaNetX MNXR96118.
- ATP + dGDP => ADP + dGTP in the cytosol. ATP:dGDP phosphotransferase (EC 2.7.4.6), encoded by TPANIC_RS04985. Rhea 27693, 27691; KEGG R01857; MetaNetX MNXR96118.
- 5-Hydroxy-2-oxo-4-ureido-2,5-dihydro-1H-imidazole-5-carboxylate => CO2 + (R)-Allantoin in the cytosol. rxn04457, no gene assigned. KEGG R06605; MetaNetX MNXR110387.
- ATP + GDP => ADP + GTP in the cytosol. ATP:GDP phosphotransferase (EC 2.7.4.6), encoded by TPANIC_RS04985. Rhea 27687, 27689; KEGG R00330; MetaNetX MNXR96119.
- AMP + H2O => Phosphate + Adenosine in the cytosol. Adenosine 5'-monophosphate phosphohydrolase (EC 3.1.3.5), encoded by TPANIC_RS00510 or TPANIC_RS02050. Rhea 29376, 29378; KEGG R00183; MetaNetX MNXR102037.
- ADP + trdrd => H2O + dADP + trdox in the cytosol. 2'-Deoxyadenosine 5'-diphosphate:oxidized-thioredoxin 2'-oxidoreductase (EC 1.17.4.1), encoded by TPANIC_RS00260 or TPANIC_RS04975. Rhea 28036, 28037; KEGG R02017; MetaNetX MNXR104060.
- ATP + dADP => ADP + dATP in the cytosol. ATP:dADP phosphotransferase (EC 2.7.4.6), encoded by TPANIC_RS04985. Rhea 27677, 27675; KEGG R01137; MetaNetX MNXR101940.
- ADP + dATP => ATP + dADP in the cytosol. ATP:dADP phosphotransferase (EC 2.7.4.6), encoded by TPANIC_RS04985. Rhea 27677, 27675; KEGG R01137; MetaNetX MNXR101940.
- ADP + dADP => H+ + ATP + dAMP in the cytosol. ATP:dAMP phosphotransferase (EC 2.7.4.3, 2.7.4.11), encoded by TPANIC_RS02940. Rhea 23103; KEGG R01547; MetaNetX MNXR96117.
- H+ + ATP + dAMP => ADP + dADP in the cytosol. ATP:dAMP phosphotransferase (EC 2.7.4.3, 2.7.4.11), encoded by TPANIC_RS02940. Rhea 23103; KEGG R01547; MetaNetX MNXR96117.
- H2O + dAMP => Phosphate + Deoxyadenosine in the cytosol. 2'-Deoxyadenosine 5'-monophosphate phosphohydrolase (EC 3.1.3.5), encoded by TPANIC_RS00510 or TPANIC_RS02050. Rhea 29374; KEGG R02088; MetaNetX MNXR102036.
- ATP => PPi + H+ + cAMP in the cytosol. ATP diphosphate-lyase (cyclizing; 3',5'-cyclic-AMP-forming) (EC 4.6.1.1), encoded by TPANIC_RS02355. Rhea 15392, 15390; KEGG R00089; MetaNetX MNXR95444.
- H2O + GTP => PPi + 2 H+ + GMP in the cytosol. GTP diphosphohydrolase (diphosphate-forming) (EC 3.6.1.8, 3.6.1.19), encoded by TPANIC_RS03860. Rhea 29394; KEGG R00426; MetaNetX MNXR102052.
- GDP + trdrd => H2O + trdox + dGDP in the cytosol. 2'-Deoxyguanosine 5'-diphosphate:oxidized-thioredoxin 2'-oxidoreductase (EC 1.17.4.1), encoded by TPANIC_RS00260 or TPANIC_RS04975 or TPANIC_RS04520. Rhea 28033, 28032; KEGG R02019; MetaNetX MNXR104062.
- ATP + H2O => PPi + 2 H+ + AMP in the cytosol. ATP diphosphohydrolase (diphosphate-forming) (EC 3.6.1.8), encoded by TPANIC_RS03860. Rhea 14248, 14246; KEGG R00087; MetaNetX MNXR102054.
- 2 ADP => H+ + ATP + AMP in the cytosol. ATP:AMP phosphotransferase (EC 2.7.4.3), encoded by TPANIC_RS02940. Rhea 12976; KEGG R00127; MetaNetX MNXR95450.
- ADP + GTP => ATP + GDP in the cytosol. ATP:GDP phosphotransferase (EC 2.7.4.6), encoded by TPANIC_RS04985. Rhea 27687, 27689; KEGG R00330; MetaNetX MNXR96119.
- PPi + H+ + AICAR => PRPP + 5-Amino-4-imidazolecarboxyamide in the cytosol. 1-(5'-Phosphoribosyl)-5-amino-4-imidazolecarboxamide:pyrophosphate phosphoribosyltransferase (EC 2.4.2.7), encoded by TPANIC_RS05135. Rhea 31138; KEGG R04378; MetaNetX MNXR95483.
- PRPP + 5-Amino-4-imidazolecarboxyamide => PPi + H+ + AICAR in the cytosol. 1-(5'-Phosphoribosyl)-5-amino-4-imidazolecarboxamide:pyrophosphate phosphoribosyltransferase (EC 2.4.2.7), encoded by TPANIC_RS05135. Rhea 31138; KEGG R04378; MetaNetX MNXR95483.
- H2O + ITP => PPi + 2 H+ + IMP in the cytosol. Inosine 5'-triphosphate pyrophosphohydrolase (EC 3.6.1.8, 3.6.1.-, 3.6.1.19), encoded by TPANIC_RS02135. Rhea 29402, 29400; KEGG R00720; MetaNetX MNXR102056.
- ATP + IDP => ADP + ITP in the cytosol. ATP:IDP phosphotransferase (EC 2.7.4.6), encoded by TPANIC_RS04985. Rhea 30350; KEGG R00722; MetaNetX MNXR101941.
- ADP + ITP => ATP + IDP in the cytosol. ATP:IDP phosphotransferase (EC 2.7.4.6), encoded by TPANIC_RS04985. Rhea 30350; KEGG R00722; MetaNetX MNXR101941.
- H2O + dITP => PPi + 2 H+ + dIMP in the cytosol. 2'-Deoxyinosine-5'-triphosphate pyrophosphohydrolase (EC 3.6.1.-, 3.6.1.19), encoded by TPANIC_RS02135. Rhea 28345, 28343; KEGG R03531; MetaNetX MNXR102050.
- ATP + dIDP => ADP + dITP in the cytosol. ATP:dIDP phosphotransferase (EC 2.7.4.6), encoded by TPANIC_RS04985. Rhea 30942; KEGG R03530; MetaNetX MNXR101934.
- ADP + dITP => ATP + dIDP in the cytosol. ATP:dIDP phosphotransferase (EC 2.7.4.6), encoded by TPANIC_RS04985. Rhea 30942; KEGG R03530; MetaNetX MNXR101934.